Pathway: Vancomycin resistance - Lysinibacillus sp. PLM2
KEGG pathway lyp01502
Organism: Lysinibacillus sp. PLM2 (Prokaryotes > Bacteria > Bacilli > Lysinibacillus)
Genes are placed on KEGG's reference pathway by orthology. The organism may not use every step.
Class: Human Diseases > Drug resistance: antimicrobial

Genes:
  MTP04_31620: hypothetical protein [K08641; EC 3.4.13.22]
  ddl (MTP04_35440): D-alanine--D-alanine ligase [K01921; EC 6.3.2.4]
  alr1 (MTP04_35350): alanine racemase 1 [K01775; EC 5.1.1.1]
  murF (MTP04_35430): UDP-N-acetylmuramoyl-tripeptide--D-alanyl-D-alanine ligase [K01929; EC 6.3.2.10]
  mraY (MTP04_11750): phospho-N-acetylmuramoyl-pentapeptide-transferase [K01000; EC 2.7.8.13]
  murG (MTP04_17080): UDP-N-acetylglucosamine--N-acetylmuramyl-(pentapeptide) pyrophosphoryl-undecaprenol N-acetylglucosamine transferase [K02563; EC 2.4.1.227]
  MTP04_35520: hypothetical protein [K07260; EC 3.4.17.14]
  MTP04_19230: hypothetical protein [K18346]
